One subsystem of output (mishakula-group/BioEMMA_article), a genome-scale metabolic model of an organism or community that the file does not name: 25 reactions and 1 gene.

reaction | equation | compartment | EC | gene rule | PMID
Phosphatidylcholine 2-acylhydrolase | H2O + Lecithin ⇌ H+ + Carboxylic acid + 2-Lysolecithin | cytosol | 3.1.1.4 | GJPNBCKF_03101 | -
Plasmenylethanolamine 2-acylhydrolase | H2O + Plasmenylethanolamine ⇌ H+ + Carboxylic acid + 1-Alkenylglycerophosphoethanolamine | cytosol | 3.1.1.4 | GJPNBCKF_03101 | -
Plasmanylcholine 2-acylhydrolase | H2O + 1-Radyl-2-acyl-sn-glycero-3-phosphocholine ⇌ H+ + Carboxylic acid + 1-Alkyl-sn-glycero-3-phosphocholine | cytosol | 3.1.1.4 | GJPNBCKF_03101 | -
Plasmenylcholine 2-acylhydrolase | H2O + Plasmenylcholine ⇌ H+ + Carboxylic acid + 1-Alkenylglycerophosphocholine | cytosol | 3.1.1.4 | GJPNBCKF_03101 | -
Plasmenylcholine 2-acylhydrolase | H2O + Plasmenylcholine ⇌ H+ + 1-Alkenylglycerophosphocholine + Alkanate | cytosol | 3.1.1.4 | GJPNBCKF_03101 | -
Phospholipase A2 (phosphatidate, n-C12:0) (periplasm) | H2O + 1,2-didodecanoyl-sn-glycerol 3-phosphate → 2 H+ + ddca + 1-dodecanoyl-sn-glycerol 3-phosphate | cytosol | 3.1.1.4 | GJPNBCKF_03101 | -
Phospholipase A2 (phosphatidate, n-C14:0) (periplasm) | H2O + 1,2-ditetradecanoyl-sn-glycerol 3-phosphate → 2 H+ + Myristic acid + 1-tetradecanoyl-sn-glycerol 3-phosphate | cytosol | 3.1.1.4 | GJPNBCKF_03101 | -
Phospholipase A2 (phosphatidate, n-C14:1) (periplasm) | H2O + 1,2-ditetradec-7-enoyl-sn-glycerol 3-phosphate → H+ + 1-tetradec-7-enoyl-sn-glycerol 3-phosphate + tetradecenoate | cytosol | 3.1.1.4 | GJPNBCKF_03101 | -
Phospholipase A2 (phosphatidate, n-C16:0) (periplasm) | H2O + 1,2-dihexadecanoyl-sn-glycerol 3-phosphate → H+ + Palmitate + 1-hexadecanoyl-sn-glycerol 3-phosphate | cytosol | 3.1.1.4 | GJPNBCKF_03101 | -
Phospholipase A2 (phosphatidate, n-C16:1) (periplasm) | H2O + 1,2-dihexadec-9-enoyl-sn-glycerol 3-phosphate → H+ + 1-hexadec-9-enoyl-sn-glycerol 3-phosphate + hexadecenoate | cytosol | 3.1.1.4 | GJPNBCKF_03101 | -
Phospholipase A2 (phosphatidate, n-C18:0) (periplasm) | H2O + 1,2-dioctadecanoyl-sn-glycerol 3-phosphate → 2 H+ + 1-octadecanoyl-sn-glycerol 3-phosphate + ocdca | cytosol | 3.1.1.4 | GJPNBCKF_03101 | -
Phospholipase A2 (phosphatidate, n-C18:1) (periplasm) | H2O + 1,2-dioctadec-11-enoyl-sn-glycerol 3-phosphate → H+ + 1-octadec-11-enoyl-sn-glycerol 3-phosphate + octadecenoate | cytosol | 3.1.1.4 | GJPNBCKF_03101 | -
Phospholipase A2 (phosphatidylethanolamine, n-C12:0) (periplasm) | H2O + phosphatidylethanolamine didodecanoyl → H+ + ddca + 1-Acyl-sn-glycero-3-phosphoethanolamine dodecanoyl | cytosol | 3.1.1.4 | GJPNBCKF_03101 | -
Phospholipase A2 (phosphatidylethanolamine, n-C14:0) (periplasm) | H2O + phosphatidylethanolamine ditetradecanoyl → H+ + Myristic acid + 1-Acyl-sn-glycero-3-phosphoethanolamine tetradecanoyl | cytosol | 3.1.1.4 | GJPNBCKF_03101 | -
Phospholipase A2 (phosphatidylethanolamine, n-C14:1) (periplasm) | H2O + phosphatidylethanolamine ditetradec-7-enoyl → H+ + tetradecenoate + 1-Acyl-sn-glycero-3-phosphoethanolamine tetradec-7-enoyl | cytosol | 3.1.1.4 | GJPNBCKF_03101 | -
Phospholipase A2 (phosphatidylethanolamine, n-C16:0) (periplasm) | H2O + phosphatidylethanolamine dihexadecanoyl → H+ + Palmitate + 1-Acyl-sn-glycero-3-phosphoethanolamine hexadecanoyl | cytosol | 3.1.1.4 | GJPNBCKF_03101 | -
Phospholipase A2 (phosphatidylethanolamine, n-C16:1) (periplasm) | H2O + phosphatidylethanolamine dihexadec-9enoyl → H+ + hexadecenoate + 1-Acyl-sn-glycero-3-phosphoethanolamine hexadec-9-enoyl | cytosol | 3.1.1.4 | GJPNBCKF_03101 | -
Phospholipase A2 (phosphatidylethanolamine, n-C18:1) (periplasm) | H2O + phosphatidylethanolamine dioctadec-11-enoyl → H+ + octadecenoate + L-2-Lysophosphatidylethanolamine | cytosol | 3.1.1.4 | GJPNBCKF_03101 | -
Phospholipase A2 (phosphatidylglycerol, n-C12:0) (periplasm) | H2O + Phosphatidylglycerol didodecanoyl → H+ + ddca + 1-Acyl-sn-glycero-3-phosphoglycerol dodecanoyl | cytosol | 3.1.1.4 | GJPNBCKF_03101 | -
Phospholipase A2 (phosphatidylglycerol, n-C14:0) (periplasm) | H2O + Phosphatidylglycerol ditetradecanoyl → H+ + Myristic acid + 1-Acyl-sn-glycero-3-phosphoglycerol tetradecanoyl | cytosol | 3.1.1.4 | GJPNBCKF_03101 | -
Phospholipase A2 (phosphatidylglycerol, n-C14:1) (periplasm) | H2O + Phosphatidylglycerol ditetradec-7-enoyl → H+ + tetradecenoate + 1-Acyl-sn-glycero-3-phosphoglycerol tetradec-7-enoyl | cytosol | 3.1.1.4 | GJPNBCKF_03101 | -
Phospholipase A2 (phosphatidylglycerol, n-C16:0) (periplasm) | H2O + Phosphatidylglycerol dihexadecanoyl → H+ + Palmitate + 1-Acyl-sn-glycero-3-phosphoglycerol hexadecanoyl | cytosol | 3.1.1.4 | GJPNBCKF_03101 | -
Phospholipase A2 (phosphatidylglycerol, n-C16:1) (periplasm) | H2O + Phosphatidylglycerol dihexadec-9-enoyl → H+ + hexadecenoate + 1-Acyl-sn-glycero-3-phosphoglycerol hexadec-9-enoyl | cytosol | 3.1.1.4 | GJPNBCKF_03101 | -
Phospholipase A2 (phosphatidylglycerol, n-C18:0) (periplasm) | H2O + Phosphatidylglycerol dioctadecanoyl → H+ + ocdca + 1-Acyl-sn-glycero-3-phosphoglycerol octadecanoyl | cytosol | 3.1.1.4 | GJPNBCKF_03101 | -
Phospholipase A2 (phosphatidylglycerol, n-C18:1) (periplasm) | H2O + Phosphatidylglycerol dioctadec-11-enoyl → H+ + octadecenoate + 1-Acyl-sn-glycero-3-phosphoglycerol octadec-11-enoyl | cytosol | 3.1.1.4 | GJPNBCKF_03101 | -

Subsystem: docosahexaenoate metabolites biosynthesis